AGORA2 Bacillus toyonensis BAG1O 2: genome-scale metabolic model of Bacillus toyonensis BAG1O 2 (version 2.01)
AGORA2 reconstructs the metabolism of human-associated microbes: drafts from KBase/ModelSEED refined with the DEMETER pipeline (Heinken et al. 2023, PMID 36658342).

The model has 1553 reactions, 1288 metabolites and 1256 genes. Metabolites by compartment: cytosol 1126, extracellular space 162.

Subsystems (reactions, genes):
- Glycerophospholipid metabolism: 189, 35
- Transport, extracellular: 186, 236
- Exchange/demand reaction: 181, 118
- Fatty acid synthesis: 119, 21
- Nucleotide interconversion: 71, 50
- Cell wall biosynthesis: 71, 38
- Valine, leucine, and isoleucine metabolism: 43, 45
- Arginine and proline metabolism: 36, 42
- Glycolysis/gluconeogenesis: 33, 43
- Methionine and cysteine metabolism: 29, 41
- Reactions with no subsystem: 26, 57
- Ubiquinone and other terpenoid-quinone biosynthesis: 25, 13
- Folate metabolism: 24, 21
- Starch and sucrose metabolism: 24, 10
- Citric acid cycle: 23, 23
- Glycine, serine, alanine, and threonine metabolism: 23, 29
- Pyrimidine synthesis: 21, 17
- Pentose phosphate pathway: 21, 22
- Peptide metabolism: 18, 7
- Pyruvate metabolism: 17, 27
- Histidine metabolism: 17, 22
- Biotin metabolism: 15, 9
- Thiamine metabolism: 15, 18
- NAD metabolism: 15, 15
- Terpenoid backbone biosynthesis: 15, 10
- Tryptophan metabolism: 13, 20
- Aminosugar metabolism: 13, 15
- Pyrimidine catabolism: 13, 10
- Butanoate metabolism: 12, 18
- Vitamin B12 metabolism: 12, 9
- Vitamin B2 metabolism: 12, 14
- Phenylalanine metabolism: 12, 26
- Glyoxylate and dicarboxylate metabolism: 11, 16
- Glutamate metabolism: 11, 20
- CoA synthesis: 11, 14
- Purine synthesis: 11, 13
- Alanine and aspartate metabolism: 11, 31
- Heme synthesis: 10, 13
- Lysine metabolism: 9, 10
- Purine catabolism: 9, 17
- Propanoate metabolism: 9, 15
- Fatty acid oxidation: 9, 10
- Drug metabolism: 8, 9
- Urea cycle: 7, 11
- Fructose and mannose metabolism: 7, 3
- Tyrosine metabolism: 6, 16
- Vitamin B6 metabolism: 6, 7
- Sulfur metabolism: 6, 9
- Nitrogen metabolism: 5, 2
- Unassigned: 5, 9
- Beta-alanine metabolism: 4, 4
- Nucleotide salvage pathway: 4, 5
- Tetrahydrobiopterin metabolism: 4, 4
- Cholesterol metabolism: 4, 4
- Galactose metabolism: 4, 10
- Inositol phosphate metabolism: 3, 1
- ROS detoxification: 3, 15
- Aminobenzoate degradation: 2, 3
- Pentose and glucuronate interconversions: 2, 4
- Glutathione metabolism: 2, 7
- Oxidative phosphorylation: 2, 5
- Nucleotide sugar metabolism: 2, 4
- tRNA Charging: 2, 2
- Lipopolysaccharide biosynthesis: 2, 2
- Ascorbate and aldarate metabolism: 2, 1
- Biosynthesis of siderophore group nonribosomal peptides: 2, 7
- Naphthalene degradation: 2, 3
- Others: 2, 2
- Benzoate degradation: 1, 1
- Carbon fixation pathways in prokaryotes: 1, 1
- Phosphonate and phosphinate metabolism: 1, 1
- Miscellaneous: 1, 4
- Selenoamino acid metabolism: 1, 1
- Squalene and cholesterol synthesis: 1, 1
- Aminophosphonate metabolism: 1, 1
- Lipoate metabolism: 1, 1
- Plant polysaccharide degradation: 1, 1
- Zeatin biosynthesis: 1, 1